Carnobacterium_maltaromaticum_S39_bc39_testmultiplegenomes (TheMEMOLab/SalmonMicrobialGenomeAtlas_SMGA): Exchange and demand reactions
Organism: Carnobacterium maltaromaticum
6 reactions.

Boundary reactions, extracellular space, both ways: 5-Amino-4-oxopentanoate; N-Acetylmuramate; L-Ascorbate; Methane; Enterochelin; Fe-enterobactin.